Ubiquinone and other terpenoid-quinone biosynthesis - Klebsiella pneumoniae subsp. pneumoniae ATCC 43816 KPPR1
KEGG pathway kpt00130
Organism: Klebsiella pneumoniae subsp. pneumoniae ATCC 43816 KPPR1 (Prokaryotes > Bacteria > Enterobacteria > Klebsiella)
The steps and any description are KEGG's general ones. This genome's genes are matched to them by orthology.
Class: Metabolism > Metabolism of cofactors and vitamins

Ubiquinone (UQ), also called coenzyme Q, and plastoquinone (PQ) are electron carriers in oxidative phosphorylation and photosynthesis, respectively. The quinoid nucleus of ubiquinone is derived from the shikimate pathway; 4-hydroxybenzoate is directly formed from chorismate in bacteria, while it can be formed from either chorismate or tyrosine in yeast. The following biosynthesis of terpenoid moiety involves reactions of prenylation, decarboxylation, and three hydroxylations alternating with three methylations. The order of these reactions are somewhat different between bacteria and yeast. Phylloquinone (vitamin K1), menaquinone (vitamin K2), and tocopherol (vitamin E) are fat-soluble vitamins. Phylloquinone is a compound present in all photosynthetic plants serving as a cofactor for photosystem I-mediated electron transport. Menaquinone is an obligatory component of the electron-transfer pathway in bacteria.

[Menaquinone biosynthesis, chorismate (+ polyprenyl-PP) => menaquinol (module M00116, complete in this genome)]
1) Chorismate <=> Isochorismate (R01717, EC 5.4.4.2). Catalysed by isochorismate synthase: entC (VK055_1925); menaquinone-specific isochorismate synthase: menF (VK055_4852).
2) Isochorismate => 2-Succinyl-5-enolpyruvyl-6-hydroxy-3-cyclohexene-1-carboxylate. Isochorismate + 2-Oxoglutarate <=> 2-Succinyl-5-enolpyruvyl-6-hydroxy-3-cyclohexene-1-carboxylate + CO2 (R08165, EC 2.2.1.9). Catalysed by 2-succinyl-5-enolpyruvyl-6-hydroxy-3-cyclohexene-1-carboxylate synthase: menD (VK055_4853).
3) 2-Succinyl-5-enolpyruvyl-6-hydroxy-3-cyclohexene-1-carboxylate => (1R,6R)-6-Hydroxy-2-succinylcyclohexa-2,4-diene-1-carboxylate. 2-Succinyl-5-enolpyruvyl-6-hydroxy-3-cyclohexene-1-carboxylate <=> (1R,6R)-6-Hydroxy-2-succinylcyclohexa-2,4-diene-1-carboxylate + Pyruvate (R08166, EC 4.2.99.20). Catalysed by 2-succinyl-6-hydroxy-2,4-cyclohexadiene-1-carboxylate synthase: menH (VK055_4854).
4) (1R,6R)-6-Hydroxy-2-succinylcyclohexa-2,4-diene-1-carboxylate => 2-Succinylbenzoate. 2-Succinylbenzoate + H2O <=> (1R,6R)-6-Hydroxy-2-succinylcyclohexa-2,4-diene-1-carboxylate (R04031, EC 4.2.1.113). Catalysed by o-succinylbenzoate synthase: menC (VK055_4856).
5) 2-Succinylbenzoate => 2-Succinylbenzoyl-CoA. ATP + 2-Succinylbenzoate + CoA <=> AMP + Diphosphate + 2-Succinylbenzoyl-CoA (R04030, EC 6.2.1.26). Catalysed by o-succinylbenzoate---CoA ligase: menE (VK055_4857).
6) 2-Succinylbenzoyl-CoA <=> 1,4-Dihydroxy-2-naphthoyl-CoA. 2-Succinylbenzoyl-CoA <=> 1,4-Dihydroxy-2-naphthoyl-CoA + H2O (R07263, EC 4.1.3.36). Catalysed by naphthoate synthase: menB (VK055_4855).
7) 1,4-Dihydroxy-2-naphthoyl-CoA => 1,4-Dihydroxy-2-naphthoate. 1,4-Dihydroxy-2-naphthoyl-CoA + H2O <=> 1,4-Dihydroxy-2-naphthoate + CoA (R07262, EC 3.1.2.28). Catalysed by 1,4-dihydroxy-2-naphthoyl-CoA hydrolase: ybdB (VK055_0301).
8) 1,4-Dihydroxy-2-naphthoate + all-trans-Polyprenyl diphosphate => Demethylmenaquinol. all-trans-Polyprenyl diphosphate + 1,4-Dihydroxy-2-naphthoate <=> Demethylmenaquinol + Diphosphate + CO2 (R10757, EC 2.5.1.74). Catalysed by 1,4-dihydroxy-2-naphthoate polyprenyltransferase: menA (VK055_3252).
9) Demethylmenaquinol => Menaquinol. Demethylmenaquinol + S-Adenosyl-L-methionine <=> Menaquinol + S-Adenosyl-L-homocysteine (R09736, EC 2.1.1.163). Catalysed by demethylmenaquinone methyltransferase / 2-methoxy-6-polyprenyl-1,4-benzoquinol methylase: ubiE (VK055_3147).

[Ubiquinone biosynthesis, prokaryotes, chorismate (+ polyprenyl-PP) => ubiquinol (module M00117, complete in this genome)]
1) Chorismate <=> 4-Hydroxybenzoate. 4-Hydroxybenzoate + Pyruvate <=> Chorismate (R01302, EC 4.1.3.40). Catalysed by chorismate lyase: ubiC (VK055_3046).
2) 4-Hydroxybenzoate + all-trans-Polyprenyl diphosphate => 4-Hydroxy-3-polyprenylbenzoate. all-trans-Polyprenyl diphosphate + 4-Hydroxybenzoate <=> 4-Hydroxy-3-polyprenylbenzoate + Diphosphate (R05000, EC 2.5.1.39). Catalysed by 4-hydroxybenzoate polyprenyltransferase: ubiA (VK055_3045).
3) 4-Hydroxy-3-polyprenylbenzoate => 2-Polyprenylphenol. 2-Polyprenylphenol + CO2 <=> 4-Hydroxy-3-polyprenylbenzoate (R04985, EC 4.1.1.98). Catalysed by 4-hydroxy-3-polyprenylbenzoate decarboxylase: ubiD (VK055_3138); flavin prenyltransferase: ubiX (VK055_4167), bsdB (VK055_4418), ubiX2 (VK055_4812).
4) 2-Polyprenylphenol => 2-Polyprenyl-6-hydroxyphenol. 2-Polyprenylphenol + NADPH + H+ + Oxygen <=> 2-Polyprenyl-6-hydroxyphenol + NADP+ + H2O (R08768, EC 1.14.13.240). Catalysed by 2-polyprenylphenol 6-hydroxylase: VK055_4141.
5) 2-Polyprenyl-6-hydroxyphenol => 2-Polyprenyl-6-methoxyphenol. 2-Polyprenyl-6-hydroxyphenol + S-Adenosyl-L-methionine <=> 2-Polyprenyl-6-methoxyphenol + S-Adenosyl-L-homocysteine (R08769, EC 2.1.1.222). Catalysed by 2-polyprenyl-6-hydroxyphenyl methylase / 3-demethylubiquinone-9 3-methyltransferase: ubiG (VK055_4874).
6) 2-Polyprenyl-6-methoxyphenol => 2-Methoxy-6-all-trans-polyprenyl-1,4-benzoquinol. 2-Polyprenyl-6-methoxyphenol + Oxygen <=> 2-Methoxy-6-all-trans-polyprenyl-1,4-benzoquinol + H2O (R12658, EC 1.14.13.-). Catalysed by 2-octaprenyl-6-methoxyphenol hydroxylase: ubiH (VK055_4140).
7) 2-Methoxy-6-all-trans-polyprenyl-1,4-benzoquinol => 5-Methoxy-2-methyl-3-(all-trans-polyprenyl)benzene-1,4-diol. S-Adenosyl-L-methionine + 2-Methoxy-6-all-trans-polyprenyl-1,4-benzoquinol <=> S-Adenosyl-L-homocysteine + 5-Methoxy-2-methyl-3-(all-trans-polyprenyl)benzene-1,4-diol (R09737, EC 2.1.1.201). Catalysed by demethylmenaquinone methyltransferase / 2-methoxy-6-polyprenyl-1,4-benzoquinol methylase: ubiE.
8) 5-Methoxy-2-methyl-3-(all-trans-polyprenyl)benzene-1,4-diol => 3-Demethylubiquinol. 5-Methoxy-2-methyl-3-(all-trans-polyprenyl)benzene-1,4-diol + Reduced acceptor + Oxygen <=> 3-Demethylubiquinol + Acceptor + H2O (R12067, EC 1.14.99.60). Catalysed by 3-demethoxyubiquinol 3-hydroxylase: VK055_1844.
9) 3-Demethylubiquinol => Ubiquinol. S-Adenosyl-L-methionine + 3-Demethylubiquinol <=> S-Adenosyl-L-homocysteine + Ubiquinol (R12657, EC 2.1.1.64). Catalysed by 2-polyprenyl-6-hydroxyphenyl methylase / 3-demethylubiquinone-9 3-methyltransferase: ubiG.

[Ubiquinone biosynthesis, O2-independent, prokaryotes, chorismate (+ polyprenyl-PP) => ubiquinol (module M00989, complete in this genome)]
1) Chorismate <=> 4-Hydroxybenzoate. Reaction R01302 (ubiC), as in step 1 of module M00117.
2) 4-Hydroxybenzoate + all-trans-Polyprenyl diphosphate => 4-Hydroxy-3-polyprenylbenzoate. Reaction R05000 (ubiA), as in step 2 of module M00117.
3) 4-Hydroxy-3-polyprenylbenzoate => 2-Polyprenylphenol. Reaction R04985 (ubiD, ubiX, bsdB, ubiX2), as in step 3 of module M00117.
4) 2-Polyprenylphenol => 2-Polyprenyl-6-hydroxyphenol. 2-Polyprenylphenol + Prephenate + Acceptor <=> 2-Polyprenyl-6-hydroxyphenol + Phenylpyruvate + CO2 + Reduced acceptor (R13439, EC 1.97.1.15). Catalysed by 2-(all-trans-polyprenyl)phenol 6-hydroxylase (prephenate) UbiU: VK055_3913; 2-(all-trans-polyprenyl)phenol 6-hydroxylase (prephenate) UbiV: VK055_3912.
5) 2-Polyprenyl-6-hydroxyphenol => 2-Polyprenyl-6-methoxyphenol. Reaction R08769 (ubiG), as in step 5 of module M00117.
6) 2-Polyprenyl-6-methoxyphenol => 2-Methoxy-6-all-trans-polyprenyl-1,4-benzoquinol. 2-Polyprenyl-6-methoxyphenol + Prephenate + Acceptor <=> 2-Methoxy-6-all-trans-polyprenyl-1,4-benzoquinol + Phenylpyruvate + CO2 + Reduced acceptor (R13440, EC 1.97.1.15). Catalysed by 2-(all-trans-polyprenyl)phenol 6-hydroxylase (prephenate) UbiU: VK055_3913; 2-(all-trans-polyprenyl)phenol 6-hydroxylase (prephenate) UbiV: VK055_3912.
7) 2-Methoxy-6-all-trans-polyprenyl-1,4-benzoquinol => 5-Methoxy-2-methyl-3-(all-trans-polyprenyl)benzene-1,4-diol. Reaction R09737 (ubiE), as in step 7 of module M00117.
8) 5-Methoxy-2-methyl-3-(all-trans-polyprenyl)benzene-1,4-diol => 3-Demethylubiquinol. 5-Methoxy-2-methyl-3-(all-trans-polyprenyl)benzene-1,4-diol + Prephenate + Acceptor <=> 3-Demethylubiquinol + Phenylpyruvate + CO2 + Reduced acceptor (R13441, EC 1.97.1.15). Catalysed by 2-(all-trans-polyprenyl)phenol 6-hydroxylase (prephenate) UbiU: VK055_3913; 2-(all-trans-polyprenyl)phenol 6-hydroxylase (prephenate) UbiV: VK055_3912.
9) 3-Demethylubiquinol => Ubiquinol. Reaction R12657 (ubiG), as in step 9 of module M00117.

[Further reactions]
Phylloquinone => Phylloquinol. Phylloquinone + NADH + H+ <=> Phylloquinol + NAD+ (R03816, EC 1.6.5.2). Catalysed by NAD(P)H dehydrogenase (quinone): nqo2 (VK055_2684); NAD(P)H dehydrogenase (quinone): wrbA (VK055_1448); NAD(P)H dehydrogenase (quinone): ytfG (VK055_2859).
Links 2-Polyprenyl-3-methyl-6-methoxy-1,4-benzoquinone and 2-Polyprenyl-3-methyl-5-hydroxy-6-methoxy-1,4-benzoquinone. 2-Polyprenyl-3-methyl-6-methoxy-1,4-benzoquinone + Reduced acceptor + Oxygen <=> 2-Polyprenyl-3-methyl-5-hydroxy-6-methoxy-1,4-benzoquinone + Acceptor + H2O (R08775, EC 1.14.13.-). Catalysed by 3-demethoxyubiquinol 3-hydroxylase: VK055_1844.
Menaquinone => Menaquinol. Menaquinone + H+ + NADH <=> Menaquinol + NAD+ (R02964, EC 1.6.5.2). Catalysed by NAD(P)H dehydrogenase (quinone): nqo2; NAD(P)H dehydrogenase (quinone): wrbA; NAD(P)H dehydrogenase (quinone): ytfG.
2-Polyprenyl-6-methoxyphenol + Oxygen <=> 2-Polyprenyl-6-methoxy-1,4-benzoquinone + H2O (R08773, EC 1.14.13.-). Catalysed by 2-octaprenyl-6-methoxyphenol hydroxylase: ubiH.
2-Polyprenyl-6-methoxy-1,4-benzoquinone + S-Adenosyl-L-methionine <=> 2-Polyprenyl-3-methyl-6-methoxy-1,4-benzoquinone + S-Adenosyl-L-homocysteine (R08774). Catalysed by demethylmenaquinone methyltransferase / 2-methoxy-6-polyprenyl-1,4-benzoquinol methylase: ubiE.

[Other genes on the map]
VK055_3914: putative lipid carrier protein [K24843]

[Compounds on the reference map, across all species]
L-Tyrosine; 4-Hydroxybenzoate; p-Coumaroyl-CoA; Chorismate; Geranyl diphosphate; Geranylgeranyl diphosphate; Ubiquinol; trans-Cinnamate; Homogentisate; 4-Coumarate; Menaquinone; Isochorismate; 3-(4-Hydroxyphenyl)pyruvate; Phylloquinone; alpha-Tocopherol; gamma-Tocopherol; 2-Succinylbenzoate; 4-Hydroxybenzoyl-CoA; 2-Succinylbenzoyl-CoA; Phylloquinol; 1,4-Dihydroxy-2-naphthoate; (R)-3-(4-Hydroxyphenyl)lactate; 4-(beta-D-Glucosyloxy)benzoate; all-trans-Nonaprenyl diphosphate; Phytyl diphosphate; 2-Polyprenylphenol; (1R,6R)-6-Hydroxy-2-succinylcyclohexa-2,4-diene-1-carboxylate; Menaquinol; all-trans-Polyprenyl diphosphate; 4-Hydroxy-3-polyprenylbenzoate; Vitamin K1 epoxide; Spirodilactone; Geranylhydroquinone; 2-Phytyl-1,4-naphthoquinone; delta-Tocopherol; beta-Tocopherol; alpha-Tocotrienol; beta-Tocotrienol; gamma-Tocotrienol; delta-Tocotrienol; 1,4-Dihydroxy-2-naphthoyl-CoA; 2-Methyl-6-phytylquinol; 2,3-Dimethyl-5-phytylquinol; 2-Succinyl-5-enolpyruvyl-6-hydroxy-3-cyclohexene-1-carboxylate; Plastoquinol-9; Futalosine; Dehypoxanthine futalosine; Cyclic dehypoxanthine futalosine; 1,4-Dihydroxy-6-naphthoate; Shikonin; 2-Polyprenyl-6-hydroxyphenol; 2-Polyprenyl-6-methoxyphenol; 3,4-Dihydroxy-5-polyprenylbenzoate; 3-Methoxy-4-hydroxy-5-polyprenylbenzoate; 2-Methyl-6-solanyl-1,4-benzoquinol; Geranyl-hydroxybenzoate; 3''-Hydroxy-geranylhydroquinone; Deoxyshikonin; Dihydroechinofuran; Dihydroshikonofuran; Demethylmenaquinol; 2-Methoxy-6-all-trans-polyprenyl-1,4-benzoquinol; 5-Methoxy-2-methyl-3-(all-trans-polyprenyl)benzene-1,4-diol; 2,3-Epoxymenaquinone; 6-Geranylgeranyl-2-methylbenzene-1,4-diol; 6-Geranylgeranyl-2,3-dimethylbenzene-1,4-diol; 3-[(1-Carboxyvinyl)oxy]benzoate; 6-Amino-6-deoxyfutalosine; Demethylphylloquinol; 3-Demethylubiquinol; 2-Carboxy-1,4-naphthoquinone

[Modules complete in this genome]
Menaquinone biosynthesis, chorismate (+ polyprenyl-PP) => menaquinol (M00116)
Ubiquinone biosynthesis, prokaryotes, chorismate (+ polyprenyl-PP) => ubiquinol (M00117)
Ubiquinone biosynthesis, O2-independent, prokaryotes, chorismate (+ polyprenyl-PP) => ubiquinol (M00989)

[Related pathways]
Oxidative phosphorylation; Phenylalanine, tyrosine and tryptophan biosynthesis; Terpenoid backbone biosynthesis
